Cardiolipin Biosynthesis CL(i-12:0/i-15:0/i-24:0/i-14:0) (SMP0052345, PW053253)

Organism: Homo sapiens
Category: Disease

Description:
Cardiolipin (CL) is an important component of the inner mitochondrial membrane where it constitutes about 20% of the total lipid composition. It is essential for the optimal function of numerous enzymes that are involved in mitochondrial energy metabolism. (Wikipedia) Cardiolipin biosynthesis occurs mainly in the mitochondria, but there also exists an alternative synthesis route for CDP-diacylglycerol that takes place in the endoplasmic reticulum. This second route may supplement this pathway. All membrane-localized enzymes are coloured dark green in the image. First, dihydroxyacetone phosphate (or glycerone phosphate) from glycolysis is used by the cytosolic enzyme glycerol-3-phosphate dehydrogenase [NAD(+)] to synthesize sn-glycerol 3-phosphate. Second, the mitochondrial outer membrane enzyme glycerol-3-phosphate acyltransferase esterifies an acyl-group to the sn-1 position of sn-glycerol 3-phosphate to form 1-acyl-sn-glycerol 3-phosphate (lysophosphatidic acid or LPA). Third, the enzyme 1-acyl-sn-glycerol-3-phosphate acyltransferase converts LPA into phosphatidic acid (PA or 1,2-diacyl-sn-glycerol 3-phosphate) by esterifying an acyl-group to the sn-2 position of the glycerol backbone. PA is then transferred to the inner mitochondrial membrane to continue cardiolipin synthesis. Fourth, magnesium-dependent phosphatidate cytidylyltransferase catalyzes the conversion of PA into CDP-diacylglycerol. Fifth, CDP-diacylglycerol--glycerol-3-phosphate 3-phosphatidyltransferase synthesizes phosphatidylglycerophosphate (PGP). Sixth, phosphatidylglycerophosphatase and protein-tyrosine phosphatase dephosphorylates PGP to form phosphatidylglycerol (PG). Last, cardiolipin synthase catalyzes the synthesis of cardiolipin by transferring a phosphatidyl group from a second CDP-diacylglycerol to PG. It requires a divalent metal cation cofactor. Newly synthesized cardiolipins undergo remodeling, a process carried out by the enzyme tafazzin. A mutated tafazzin gene disrupts this post-synthetic remodeling and causes Barth syndrome (BTHS), an X-linked human disease (PMID: 16973164). BTHS patients seem to lack acyl specificity and consequently, many potential cardiolipin species can exist (PMID: 16226238).

Reactions:
1. NADH + Dihydroxyacetone phosphate + Hydrogen Ion => NAD + Glycerol 3-phosphate; enzyme: Glycerol-3-phosphate dehydrogenase [NAD(+)], cytoplasmic (GPD1)
2. Isododecanoyl-CoA + Glycerol 3-phosphate => Coenzyme A + LPA(i-12:0/0:0); enzyme: Glycerol-3-phosphate acyltransferase 1, mitochondrial (GPAM)
3. LPA(i-12:0/0:0) + Isopentadecanoyl-CoA => Coenzyme A + PA(i-12:0/i-15:0); enzyme: 1-acyl-sn-glycerol-3-phosphate acyltransferase epsilon (AGPAT5)
4. Cytidine triphosphate + PA(i-12:0/i-15:0) => Pyrophosphate + CDP-DG(i-12:0/i-15:0); enzyme: Phosphatidate cytidylyltransferase 2 (CDS2); EC 2.7.7.41
5. Glycerol 3-phosphate + CDP-DG(i-12:0/i-15:0) => PGP(i-12:0/i-15:0) + Cytidine monophosphate; enzyme: CDP-diacylglycerol--glycerol-3-phosphate 3-phosphatidyltransferase, mitochondrial (PGS1); EC 2.7.8.5
6. PGP(i-12:0/i-15:0) + Water => PG(i-12:0/i-15:0) + Phosphate; enzyme: Phosphatidylglycerophosphatase and protein-tyrosine phosphatase 1 (PTPMT1)
7. PG(i-12:0/i-15:0) + CDP-DG(i-24:0/i-14:0) => Cytidine monophosphate + CL(i-12:0/i-15:0/i-24:0/i-14:0); enzyme: Cardiolipin synthase (CRLS1)

Linked pathways:
Glycolysis via Dihydroxyacetone phosphate

Proteins:
Phosphatidate cytidylyltransferase 2 (CDS2, O95674); Cardiolipin synthase (CRLS1, Q9UJA2); CDP-diacylglycerol--glycerol-3-phosphate 3-phosphatidyltransferase, mitochondrial (PGS1, Q32NB8); Glycerol-3-phosphate acyltransferase 1, mitochondrial (GPAM, Q9HCL2); Glycerol-3-phosphate dehydrogenase [NAD(+)], cytoplasmic (GPD1, P21695); Phosphatidylglycerophosphatase and protein-tyrosine phosphatase 1 (PTPMT1, Q8WUK0); 1-acyl-sn-glycerol-3-phosphate acyltransferase epsilon (AGPAT5, Q9NUQ2)

Metabolites:
CDP-DG(i-12:0/i-15:0); CDP-DG(i-24:0/i-14:0); CL(i-12:0/i-15:0/i-24:0/i-14:0); Coenzyme A; Cytidine monophosphate; Cytidine triphosphate; Dihydroxyacetone phosphate; Glycerol 3-phosphate; Hydrogen Ion; Isododecanoyl-CoA; Isopentadecanoyl-CoA; LPA(i-12:0/0:0); NAD; NADH; PA(i-12:0/i-15:0); PG(i-12:0/i-15:0); PGP(i-12:0/i-15:0); Phosphate; Pyrophosphate; Water

References:
PMID 16678169, PMID 21173190, PMID 22409430, PMID 18238778, PMID 16460752, PMID 24549054, PMID 7772607, PMID 14702039, PMID 17974005